Organism: Homo sapiens
Category: Metabolic

Summary:
A triglyceride (TG, triacylglycerol, TAG, or triacylglyceride) is an ester derived from glycerol and three fatty acids. Triglycerides are the main constituents of body fat in humans and other animals, as well as vegetable fat. They are also present in the blood to enable the bidirectional transference of adipose fat and blood glucose from the liver, and are a major component of human skin oils. (Wikipedia) De novo biosynthesis of triglycerides is also known as the phosphatidic acid pathway, and it is mainly associated with the liver and adipose tissue. All membrane-localized enzymes are coloured dark green in the image. First, dihydroxyacetone phosphate (or glycerone phosphate) from glycolysis is used by the cytosolic enzyme glycerol-3-phosphate dehydrogenase [NAD(+)] to synthesize sn-glycerol 3-phosphate. Second, the mitochondrial outer membrane enzyme glycerol-3-phosphate acyltransferase esterifies an acyl-group to the sn-1 position of sn-glycerol 3-phosphate to form 1-acyl-sn-glycerol 3-phosphate (lysophosphatidic acid or LPA). The next three steps are localized to the endoplasmic reticulum membrane. The enzyme 1-acyl-sn-glycerol-3-phosphate acyltransferase converts LPA into phosphatidic acid (1,2-diacyl-sn-glycerol 3-phosphate) by esterifying an acyl-group to the sn-2 position of the glycerol backbone. Next, magnesium-dependent phosphatidate phosphatase catalyzes the conversion of phosphatidic acid into diacylglycerol. Last, the enzyme diacylglycerol O-acyltransferase synthesizes triacylglycerol from diacylglycerol and a fatty acyl-CoA.

Proteins:
Glycerol-3-phosphate acyltransferase 1, mitochondrial (GPAM, Q9HCL2); Glycerol-3-phosphate dehydrogenase [NAD(+)], cytoplasmic (GPD1, P21695); 1-acyl-sn-glycerol-3-phosphate acyltransferase alpha (AGPAT1, Q99943); Diacylglycerol O-acyltransferase 1 (DGAT1, O75907); Phosphatidate phosphatase LPIN1 (LPIN1, Q14693)

Metabolites:
Coenzyme A; DG(14:1(9Z)/16:1(9Z)/0:0); Dihydroxyacetone phosphate; Glycerol 3-phosphate; Hydrogen Ion; LPA(14:1(9Z)/0:0); Myristoleoyl-CoA; NAD; NADH; PA(14:1(9Z)/16:1(9Z)); Palmitoleyl-CoA; Phosphate; TG(14:1(9Z)/16:1(9Z)/18:3(9Z,12Z,15Z)); Water; alpha-Linolenoyl-CoA

Reactions:
1. NADH + Dihydroxyacetone phosphate + Hydrogen Ion => NAD + Glycerol 3-phosphate; enzyme: Glycerol-3-phosphate dehydrogenase [NAD(+)], cytoplasmic (GPD1)
2. Myristoleoyl-CoA + Glycerol 3-phosphate => Coenzyme A + LPA(14:1(9Z)/0:0); enzyme: Glycerol-3-phosphate acyltransferase 1, mitochondrial (GPAM)
3. LPA(14:1(9Z)/0:0) + Palmitoleyl-CoA => Coenzyme A + PA(14:1(9Z)/16:1(9Z)); enzyme: 1-acyl-sn-glycerol-3-phosphate acyltransferase alpha (AGPAT1)
4. PA(14:1(9Z)/16:1(9Z)) + Water => Phosphate + DG(14:1(9Z)/16:1(9Z)/0:0); enzyme: Phosphatidate phosphatase LPIN1 (LPIN1)
5. alpha-Linolenoyl-CoA + DG(14:1(9Z)/16:1(9Z)/0:0) => Coenzyme A + TG(14:1(9Z)/16:1(9Z)/18:3(9Z,12Z,15Z)); enzyme: Diacylglycerol O-acyltransferase 1 (DGAT1)

Linked pathways:
Glycolysis via Dihydroxyacetone phosphate

References:
PMID 18238778, PMID 21873652, PMID 16214399, PMID 8944226, PMID 24549054, PMID 7772607, PMID 14702039, PMID 17974005

Pathway: De Novo Triacylglycerol Biosynthesis TG(14:1(9Z)/16:1(9Z)/18:3(9Z,12Z,15Z)) (SMP0020813, PW021688)